Path2Models BMID000000142480: Novobiocin biosynthesis
Organism: Ruminococcus bromii L2-63
1 reaction and 1 gene.
The model assigns no subsystems; reactions are grouped by the KEGG pathway of their KEGG reaction, so a group may be only a fragment of its pathway. Arrows are two-way because the pipeline did not curate directions.

1. L-tyrosine:2-oxoglutarate aminotransferase (MNXR32524_i), EC 2.6.1.1, 2.6.1.5, 2.6.1.57, 2.6.1.9
   2-oxoglutarate + L-tyrosine zwitterion <=> 3-(4-hydroxyphenyl)pyruvate + L-glutamate  (intracellular)
   Genes: RBR_16350